Xylene degradation in Azospira oryzae (strain ATCC BAA-33 / DSM 13638 / PS)
Subsystem of Path2Models BMID000000140236, a genome-scale metabolic model of Azospira oryzae (strain ATCC BAA-33 / DSM 13638 / PS). It holds 6 reactions and 3 genes.
The model assigns no subsystems; reactions are grouped by the KEGG pathway of their KEGG reaction, so a group may be only a fragment of its pathway. Arrows are two-way because the pipeline did not curate directions.

- 2-Hydroxy-5-methyl-cis,cis-muconate <-> 5-methyl-2-oxo-3-hexene-1,6-dioate in the intracellular. 2-Hydroxy-5-methyl-cis,cis-muconate 2-Oxo-5-methyl-cis-muconate isomerase (EC 5.3.2.-), encoded by Dsui_1819 or Dsui_1856. KEGG R05389.
- 2-Hydroxy-cis-hex-2,4-dienoate + H2O <-> 4-hydroxy-2-oxohexanoate in the intracellular. R05297 (EC 4.2.1.132, 4.2.1.80), no gene assigned. KEGG R05297, R05864.
- pyruvate + propanal <-> 4-hydroxy-2-oxohexanoate in the intracellular. R05298 (EC 4.1.3.-, 4.1.3.39), no gene assigned. KEGG R05298.
- H(+) + NADH(2-) + acetyl-CoA(4-) <-> CoA + acetaldehyde + NAD(+) in the intracellular. acetaldehyde:NAD+ oxidoreductase (CoA-acetylating) (EC 1.2.1.10), no gene assigned. KEGG R00228.
- pyruvate + acetaldehyde <-> 4-hydroxy-2-oxopentanoate in the intracellular. 4-hydroxy-2-oxopentanoate pyruvate-lyase (acetaldehyde-forming) (EC 4.1.3.39), no gene assigned. KEGG R00750.
- H2O + 2-Hydroxy-2,4-pentadienoate <-> 4-hydroxy-2-oxopentanoate in the intracellular. R02601 (EC 4.2.1.-, 4.2.1.80), encoded by MetaCyc_GHAS_1428_MONOMER. KEGG R02601.

Genes: Dsui_1819, Dsui_1856, MetaCyc_GHAS_1428_MONOMER